Biosynthesis of secondary metabolites - Mycobacterium sp. MOTT36Y (part 3 of 3)
KEGG pathway mmm01110
Organism: Mycobacterium sp. MOTT36Y (Prokaryotes > Bacteria > Actinomycetota > Mycobacterium)
Derived from the reference map by orthology, which does not show that the pathway is active here.

Further reactions
- sn-Glycerol 3-phosphate <=> Glycerone phosphate. sn-Glycerol 3-phosphate + NADP+ <=> Glycerone phosphate + NADPH + H+ (R00844, EC 1.1.1.94). Catalysed by glycerol-3-phosphate dehydrogenase (NAD(P)+): gpsA, W7S_22460.
- sn-Glycerol 3-phosphate <=> Glycerone phosphate. sn-Glycerol 3-phosphate + FAD <=> Glycerone phosphate + FADH2 (R00848, EC 1.1.5.3). Catalysed by glycerol-3-phosphate dehydrogenase: W7S_10220, W7S_20675.
- sn-Glycerol 3-phosphate <=> 1-Acyl-sn-glycerol 3-phosphate. sn-Glycerol 3-phosphate + Acyl-CoA <=> 1-Acyl-sn-glycerol 3-phosphate + CoA (R00851, EC 2.3.1.15). Catalysed by glycerol-3-phosphate O-acyltransferase: W7S_07425, W7S_15195.
- D-Ribulose 5-phosphate <=> D-Xylulose 5-phosphate (R01529, EC 5.1.3.1). Catalysed by ribulose-phosphate 3-epimerase: W7S_16120.
- 2-Polyprenyl-6-methoxy-1,4-benzoquinone <=> 2-Polyprenyl-3-methyl-6-methoxy-1,4-benzoquinone. 2-Polyprenyl-6-methoxy-1,4-benzoquinone + S-Adenosyl-L-methionine <=> 2-Polyprenyl-3-methyl-6-methoxy-1,4-benzoquinone + S-Adenosyl-L-homocysteine (R08774). Catalysed by demethylmenaquinone methyltransferase / 2-methoxy-6-polyprenyl-1,4-benzoquinol methylase: ubiE.
- D-Fructose 6-phosphate <=> D-Fructose 1,6-bisphosphate. ATP + D-Fructose 6-phosphate <=> ADP + D-Fructose 1,6-bisphosphate (R00756, EC 2.7.1.11). Catalysed by ATP-dependent phosphofructokinase / diphosphate-dependent phosphofructokinase: W7S_18395.
- D-Fructose 1,6-bisphosphate <=> Glycerone phosphate + D-Glyceraldehyde 3-phosphate (R01068, EC 4.1.2.13). Catalysed by fructose-bisphosphate aldolase, class I: W7S_25620; fructose-bisphosphate aldolase, class II: W7S_23560.
- D-Glyceraldehyde 3-phosphate <=> Glycerone phosphate (R01015, EC 5.3.1.1). Catalysed by triosephosphate isomerase (TIM): tpiA (W7S_16000).
- D-Glyceraldehyde 3-phosphate <=> 3-Phospho-D-glyceroyl phosphate. D-Glyceraldehyde 3-phosphate + Orthophosphate + NAD+ <=> 3-Phospho-D-glyceroyl phosphate + NADH + H+ (R01061, EC 1.2.1.12). Catalysed by glyceraldehyde 3-phosphate dehydrogenase (phosphorylating): W7S_16010.
- D-Glyceraldehyde 3-phosphate + D-Fructose 6-phosphate <=> D-Erythrose 4-phosphate + D-Xylulose 5-phosphate. D-Fructose 6-phosphate + D-Glyceraldehyde 3-phosphate <=> D-Erythrose 4-phosphate + D-Xylulose 5-phosphate (R01067, EC 2.2.1.1). Catalysed by transketolase: W7S_15950.
- D-Glyceraldehyde 3-phosphate + Sedoheptulose 7-phosphate <=> D-Xylulose 5-phosphate + D-Ribose 5-phosphate. Sedoheptulose 7-phosphate + D-Glyceraldehyde 3-phosphate <=> D-Ribose 5-phosphate + D-Xylulose 5-phosphate (R01641, EC 2.2.1.1). Catalysed by transketolase: W7S_15950.
- D-Ribose 5-phosphate <=> 5-Phospho-alpha-D-ribose 1-diphosphate. ATP + D-Ribose 5-phosphate <=> AMP + 5-Phospho-alpha-D-ribose 1-diphosphate (R01049, EC 2.7.6.1). Catalysed by ribose-phosphate pyrophosphokinase: W7S_05190.
- D-Ribose 5-phosphate <=> D-Ribulose 5-phosphate (R01056, EC 5.3.1.6). Catalysed by ribose 5-phosphate isomerase B: W7S_07510.
- D-Glyceraldehyde 3-phosphate + Sedoheptulose 7-phosphate <=> D-Erythrose 4-phosphate + D-Fructose 6-phosphate. Sedoheptulose 7-phosphate + D-Glyceraldehyde 3-phosphate <=> D-Erythrose 4-phosphate + D-Fructose 6-phosphate (R08575, EC 2.2.1.2). Catalysed by transaldolase: W7S_15810, W7S_15955.
- D-Fructose 6-phosphate <=> D-Fructose 1,6-bisphosphate. D-Fructose 1,6-bisphosphate + H2O <=> D-Fructose 6-phosphate + Orthophosphate (R00762, EC 3.1.3.11). Catalysed by fructose-1,6-bisphosphatase II: glpX (W7S_05515).
- D-Fructose 6-phosphate <=> D-Fructose 1,6-bisphosphate. Diphosphate + D-Fructose 6-phosphate <=> Orthophosphate + D-Fructose 1,6-bisphosphate (R00764, EC 2.7.1.90). Catalysed by ATP-dependent phosphofructokinase / diphosphate-dependent phosphofructokinase: W7S_18395.
- 2-Oxoadipate <=> Glutaryl-CoA. 2-Oxoadipate + CoA + NAD+ <=> Glutaryl-CoA + CO2 + NADH + H+ (R01933, EC 1.2.1.-). Catalysed by dihydrolipoyl dehydrogenase: W7S_23020.
- Glutaryl-CoA <=> Crotonoyl-CoA. Glutaryl-CoA + Electron-transferring flavoprotein <=> Crotonoyl-CoA + Reduced electron-transferring flavoprotein + CO2 (R02488, EC 1.3.8.6). Catalysed by glutaryl-CoA dehydrogenase: W7S_23475.
- Cephalosporin C <=> (7R)-7-(5-Carboxy-5-oxopentanoyl)aminocephalosporinate. Cephalosporin C + H2O + Oxygen <=> (7R)-7-(5-Carboxy-5-oxopentanoyl)aminocephalosporinate + Ammonia + Hydrogen peroxide (R07400, EC 1.4.3.3). Catalysed by D-amino-acid oxidase: W7S_12760.
- Indole <=> L-Tryptophan. L-Serine + Indole <=> L-Tryptophan + H2O (R00674, EC 4.2.1.20). Catalysed by tryptophan synthase alpha chain: trpA; tryptophan synthase beta chain: W7S_14960.
- L-Arginine <=> L-Citrulline. L-Arginine + H2O <=> L-Citrulline + Ammonia (R00552, EC 3.5.3.6). Catalysed by arginine deiminase: W7S_04965.
- L-Arginine <=> Agmatine. L-Arginine <=> Agmatine + CO2 (R00566, EC 4.1.1.19). Catalysed by arginine decarboxylase: W7S_09440.
- Propanoyl-CoA <=> (S)-Methylmalonyl-CoA. ATP + Propanoyl-CoA + HCO3- <=> ADP + Orthophosphate + (S)-Methylmalonyl-CoA (R01859, EC 6.4.1.3). Catalysed by propionyl-CoA carboxylase alpha subunit: W7S_04740; acetyl-CoA/propionyl-CoA/long-chain acyl-CoA carboxylase, biotin carboxylase, biotin carboxyl carrier protein: W7S_20565; acetyl-CoA/propionyl-CoA carboxylase carboxyl transferase subunit: W7S_10235; propionyl-CoA/long-chain acyl-CoA carboxylase carboxyl transferase subunit: W7S_20540; acyl-CoA carboxylase epsilon subunit: W7S_20545.
- Prephenate <=> 3-(4-Hydroxyphenyl)pyruvate. Prephenate + NAD+ <=> 3-(4-Hydroxyphenyl)pyruvate + CO2 + NADH + H+ (R01728, EC 1.3.1.12). Catalysed by prephenate dehydrogenase: W7S_01385.
- Isocitrate <=> Oxalosuccinate. Isocitrate + NADP+ <=> Oxalosuccinate + NADPH + H+ (R01899, EC 1.1.1.42). Catalysed by isocitrate dehydrogenase: W7S_20855, W7S_20860.
- Oxalosuccinate <=> 2-Oxoglutarate. Oxalosuccinate <=> 2-Oxoglutarate + CO2 (R00268, EC 1.1.1.42). Catalysed by isocitrate dehydrogenase: W7S_20855, W7S_20860.
- (S)-Malate <=> Oxaloacetate. (S)-Malate + Quinone <=> Oxaloacetate + Hydroquinone (R00361, EC 1.1.5.4). Catalysed by malate dehydrogenase (quinone): W7S_17680.
- (S)-Malate <=> Fumarate. (S)-Malate <=> Fumarate + H2O (R01082, EC 4.2.1.2). Catalysed by fumarate hydratase, class II: fumC (W7S_05510).
- D-Glucose 1-phosphate <=> alpha-D-Glucose 6-phosphate (R00959, EC 5.4.2.2). Catalysed by phosphoglucomutase: W7S_19050.
- alpha-D-Glucose 6-phosphate <=> beta-D-Glucose 6-phosphate (R02739, EC 5.3.1.9). Catalysed by glucose-6-phosphate isomerase: pgi (W7S_04640).
- beta-D-Glucose 6-phosphate <=> D-Glucono-1,5-lactone 6-phosphate. beta-D-Glucose 6-phosphate + NADP+ <=> D-Glucono-1,5-lactone 6-phosphate + NADPH + H+ (R02736, EC 1.1.1.363, 1.1.1.49). Catalysed by glucose-6-phosphate 1-dehydrogenase: W7S_05635, W7S_12345, W7S_15960.
- D-Glucono-1,5-lactone 6-phosphate <=> 6-Phospho-D-gluconate. D-Glucono-1,5-lactone 6-phosphate + H2O <=> 6-Phospho-D-gluconate (R02035, EC 3.1.1.31). Catalysed by 6-phosphogluconolactonase: W7S_15970.
- 6-Phospho-D-gluconate <=> D-Ribulose 5-phosphate. 6-Phospho-D-gluconate + NADP+ <=> D-Ribulose 5-phosphate + CO2 + NADPH + H+ (R01528, EC 1.1.1.44). Catalysed by 6-phosphogluconate dehydrogenase: W7S_05640, W7S_13115.
- 6-Phospho-D-gluconate <=> D-Ribulose 5-phosphate. 6-Phospho-D-gluconate + NAD+ <=> D-Ribulose 5-phosphate + CO2 + NADH + H+ (R10221, EC 1.1.1.343). Catalysed by 6-phosphogluconate dehydrogenase: W7S_05640, W7S_13115.
- beta-D-Glucose 6-phosphate <=> D-Glucono-1,5-lactone 6-phosphate. beta-D-Glucose 6-phosphate + NAD+ <=> D-Glucono-1,5-lactone 6-phosphate + NADH + H+ (R10907, EC 1.1.1.363). Catalysed by glucose-6-phosphate 1-dehydrogenase: W7S_05635, W7S_12345, W7S_15960.
- alpha-D-Glucose 6-phosphate <=> beta-D-Fructose 6-phosphate (R02740, EC 5.3.1.9). Catalysed by glucose-6-phosphate isomerase: pgi.
- alpha-D-Glucose 6-phosphate <=> D-Fructose 6-phosphate (R13199, EC 5.3.1.9). Catalysed by glucose-6-phosphate isomerase: pgi.
- D-Glucose 1-phosphate <=> D-Glucose 6-phosphate (R08639, EC 5.4.2.2). Catalysed by phosphoglucomutase: W7S_19050.
- D-Glucose 6-phosphate <=> D-Glucose. ATP + D-Glucose <=> ADP + D-Glucose 6-phosphate (R00299, EC 2.7.1.2). Catalysed by glucokinase: W7S_22185.
- D-Gluconic acid <=> 6-Phospho-D-gluconate. ATP + D-Gluconic acid <=> ADP + 6-Phospho-D-gluconate (R01737, EC 2.7.1.12). Catalysed by gluconokinase: W7S_11915.
- D-Glucose 6-phosphate <=> D-Fructose 6-phosphate (R00771, EC 5.3.1.9). Catalysed by glucose-6-phosphate isomerase: pgi.
- D-Glucose 6-phosphate <=> 1D-myo-Inositol 3-phosphate (R07324, EC 5.5.1.4). Catalysed by myo-inositol-1-phosphate synthase: W7S_00310.
- 1D-myo-Inositol 3-phosphate <=> myo-Inositol. 1D-myo-Inositol 3-phosphate + H2O <=> myo-Inositol + Orthophosphate (R01187, EC 3.1.3.25). Catalysed by myo-inositol-1(or 4)-monophosphatase: W7S_15000, W7S_17125, W7S_22055.
- Starch <=> D-Glucose 1-phosphate. Starch + Orthophosphate <=> Amylose + D-Glucose 1-phosphate (R02111, EC 2.4.1.1). Catalysed by glycogen phosphorylase: W7S_06750; 4-alpha-glucanotransferase: W7S_13395.
- Starch <=> Maltose + Dextrin. Starch <=> Dextrin + Maltose (R02112, EC 3.2.1.1, 3.2.1.133). Catalysed by cyclomaltodextrinase / maltogenic alpha-amylase / neopullulanase: W7S_12965; maltose alpha-D-glucosyltransferase / alpha-amylase: W7S_25115.
- Maltodextrin <=> Maltose. Maltodextrin + H2O <=> Maltose (R11262, EC 3.2.1.1, 3.2.1.133). Catalysed by cyclomaltodextrinase / maltogenic alpha-amylase / neopullulanase: W7S_12965; maltose alpha-D-glucosyltransferase / alpha-amylase: W7S_25115.
- alpha,alpha-Trehalose <=> D-Glucose. alpha,alpha-Trehalose + H2O <=> 2 D-Glucose (R00010, EC 3.2.1.28). Catalysed by alpha,alpha-trehalase: W7S_07850.
- L-Homoserine <=> O-Succinyl-L-homoserine. Succinyl-CoA + L-Homoserine <=> CoA + O-Succinyl-L-homoserine (R01777, EC 2.3.1.46). Catalysed by homoserine O-acetyltransferase/O-succinyltransferase: metX (W7S_20870).
- O-Succinyl-L-homoserine <=> Succinate + L-Cystathionine. O-Succinyl-L-homoserine + L-Cysteine <=> L-Cystathionine + Succinate (R03260, EC 2.5.1.48). Catalysed by cystathionine gamma-synthase: W7S_05425.
- Succinate <=> Succinyl-CoA. ATP + Succinate + CoA <=> ADP + Orthophosphate + Succinyl-CoA (R00405, EC 6.2.1.5). Catalysed by succinyl-CoA synthetase alpha subunit: W7S_04670; succinyl-CoA synthetase beta subunit: sucC (W7S_04665).
- Succinate <=> Fumarate. Quinone + Succinate <=> Hydroquinone + Fumarate (R02164, EC 1.3.5.1). Catalysed by succinate dehydrogenase flavoprotein subunit: sdhA (W7S_20785), sdhA (W7S_24145); succinate dehydrogenase iron-sulfur subunit: W7S_09215, sdhB (W7S_20790), W7S_24150; succinate dehydrogenase cytochrome b subunit: W7S_20775; succinate dehydrogenase membrane anchor subunit: W7S_20780.
- L-Threonine <=> 2-Oxobutanoate. L-Threonine <=> 2-Oxobutanoate + Ammonia (R00996, EC 4.3.1.19). Catalysed by threonine dehydratase: W7S_15180.
- gamma-Carotene <=> Chlorobactene. gamma-Carotene + 2 Acceptor <=> Chlorobactene + 2 Reduced acceptor (R07541, EC 1.3.99.39). Catalysed by carotenoid phi-ring synthase / carotenoid chi-ring synthase: W7S_18580.
- Fe-coproporphyrin III <=> Coproporphyrin III. Fe-coproporphyrin III + 2 H+ <=> Coproporphyrin III + Fe2+ (R11329, EC 4.99.1.9). Catalysed by protoporphyrin/coproporphyrin ferrochelatase: hemH.
- Aminofructose 6-phosphate <=> Iminoerythrose 4-phosphate. Aminofructose 6-phosphate + D-Ribose 5-phosphate <=> Iminoerythrose 4-phosphate + Sedoheptulose 7-phosphate (R06590, EC 2.2.1.1). Catalysed by transketolase: W7S_15950.
- AMP <=> ADP. ATP + AMP <=> 2 ADP (R00127, EC 2.7.4.3). Catalysed by adenylate kinase: adk (W7S_21600).
- IMP <=> 1-(5'-Phosphoribosyl)-5-formamido-4-imidazolecarboxamide. IMP + H2O <=> 1-(5'-Phosphoribosyl)-5-formamido-4-imidazolecarboxamide (R01127, EC 3.5.4.10). Catalysed by phosphoribosylaminoimidazolecarboxamide formyltransferase / IMP cyclohydrolase: purH (W7S_04700).
- IMP <=> Xanthosine 5'-phosphate. IMP + NAD+ + H2O <=> Xanthosine 5'-phosphate + NADH + H+ (R01130, EC 1.1.1.205). Catalysed by IMP dehydrogenase: W7S_21160, W7S_21165.
- Xanthosine 5'-phosphate <=> Xanthine. Xanthosine 5'-phosphate + Diphosphate <=> Xanthine + 5-Phospho-alpha-D-ribose 1-diphosphate (R02142, EC 2.4.2.8). Catalysed by hypoxanthine phosphoribosyltransferase: W7S_02165.
- Xanthosine <=> Xanthine. Xanthosine + H2O <=> Xanthine + D-Ribose (R02143, EC 3.2.2.1). Catalysed by purine nucleosidase: W7S_21045.
- Xanthosine <=> Xanthine. Xanthosine + Orthophosphate <=> Xanthine + alpha-D-Ribose 1-phosphate (R02297, EC 2.4.2.1). Catalysed by purine-nucleoside phosphorylase: W7S_20710.
- L-Asparagine <=> L-Aspartate. L-Asparagine + H2O <=> L-Aspartate + Ammonia (R00485, EC 3.5.1.1). Catalysed by L-asparaginase: W7S_15260.
- Sulfate <=> Adenylyl sulfate. ATP + Sulfate <=> Diphosphate + Adenylyl sulfate (R00529, EC 2.7.7.4). Catalysed by bifunctional enzyme CysN/CysC: W7S_06485; sulfate adenylyltransferase subunit 2: W7S_06480; sulfate adenylyltransferase: sat (W7S_06020).
- L-Asparagine <=> L-Aspartate. ATP + L-Aspartate + L-Glutamine + H2O <=> AMP + Diphosphate + L-Asparagine + L-Glutamate (R00578, EC 6.3.5.4). Catalysed by asparagine synthase (glutamine-hydrolysing): W7S_10645, W7S_14020.
- Ethanol <=> Acetaldehyde. Ethanol + NADP+ <=> Acetaldehyde + NADPH + H+ (R00746, EC 1.1.1.2). Catalysed by alcohol dehydrogenase (NADP+): W7S_18710.
- Ethanol <=> Acetaldehyde. Ethanol + NAD+ <=> Acetaldehyde + NADH + H+ (R00754, EC 1.1.1.1). Catalysed by S-(hydroxymethyl)glutathione dehydrogenase / alcohol dehydrogenase: W7S_02935, W7S_09780; alcohol dehydrogenase, propanol-preferring: W7S_13045.
- 5-Phosphoribosylamine <=> 5-Phospho-alpha-D-ribose 1-diphosphate. 5-Phosphoribosylamine + Diphosphate + L-Glutamate <=> L-Glutamine + 5-Phospho-alpha-D-ribose 1-diphosphate + H2O (R01072, EC 2.4.2.14). Catalysed by amidophosphoribosyltransferase: W7S_03210.
- L-Leucine <=> 4-Methyl-2-oxopentanoate. L-Leucine + 2-Oxoglutarate <=> 4-Methyl-2-oxopentanoate + L-Glutamate (R01090, EC 2.6.1.42). Catalysed by branched-chain amino acid aminotransferase: W7S_10600.
- Butanoyl-CoA <=> Crotonoyl-CoA. Butanoyl-CoA + FAD <=> FADH2 + Crotonoyl-CoA (R01175, EC 1.3.3.6, 1.3.8.7). Catalysed by acyl-CoA oxidase: W7S_09570; acyl-CoA dehydrogenase: W7S_00160, W7S_01325, W7S_03780, W7S_04750, W7S_13900, W7S_18880, W7S_19350, W7S_19395, W7S_23605, W7S_24305, W7S_24890.
- alpha-D-Glucose <=> beta-D-Glucose (R01602, EC 5.1.3.3). Catalysed by aldose 1-epimerase: W7S_23625.
- beta-D-Glucose <=> beta-D-Glucose 6-phosphate. ATP + beta-D-Glucose <=> ADP + beta-D-Glucose 6-phosphate (R01600, EC 2.7.1.2). Catalysed by glucokinase: W7S_22185.
- beta-D-Glucose <=> beta-D-Glucose 6-phosphate. Polyphosphate + beta-D-Glucose <=> Polyphosphate + beta-D-Glucose 6-phosphate (R02187, EC 2.7.1.63). Catalysed by polyphosphate glucokinase: W7S_17130.
- Apo-[acyl-carrier protein] <=> Acyl-carrier protein. CoA + Apo-[acyl-carrier protein] <=> Adenosine 3',5'-bisphosphate + Acyl-carrier protein (R01625, EC 2.7.8.7). Catalysed by holo-[acyl-carrier protein] synthase: acpS (W7S_07260); enterobactin synthetase component D / holo-[acyl-carrier protein] synthase: W7S_17560.
- alpha-D-Glucose <=> alpha-D-Glucose 6-phosphate. ATP + alpha-D-Glucose <=> ADP + alpha-D-Glucose 6-phosphate (R01786, EC 2.7.1.2). Catalysed by glucokinase: W7S_22185.
- (S)-3-Hydroxybutanoyl-CoA <=> Acetoacetyl-CoA. (S)-3-Hydroxybutanoyl-CoA + NAD+ <=> Acetoacetyl-CoA + NADH + H+ (R01975, EC 1.1.1.35). Catalysed by 3-hydroxyacyl-CoA dehydrogenase / enoyl-CoA hydratase / 3-hydroxybutyryl-CoA epimerase: W7S_04180.
- alpha-D-Glucose <=> alpha-D-Glucose 6-phosphate. Polyphosphate + alpha-D-Glucose <=> Polyphosphate + alpha-D-Glucose 6-phosphate (R02189, EC 2.7.1.63). Catalysed by polyphosphate glucokinase: W7S_17130.
- N-Acetylornithine <=> N-Acetyl-L-glutamate 5-semialdehyde. N-Acetylornithine + 2-Oxoglutarate <=> N-Acetyl-L-glutamate 5-semialdehyde + L-Glutamate (R02283, EC 2.6.1.11). Catalysed by acetylornithine/N-succinyldiaminopimelate aminotransferase: argD (W7S_14670).
- Prunasin <=> Mandelonitrile. Prunasin + H2O <=> Mandelonitrile + D-Glucose (R02558, EC 3.2.1.21). Catalysed by beta-glucosidase: W7S_24590.
- Long-chain acyl-CoA <=> Long-chain alcohol. Long-chain acyl-CoA + 2 NADPH + 2 H+ <=> Long-chain alcohol + 2 NADP+ + CoA (R10104, EC 1.2.1.84). Catalysed by alcohol-forming fatty acyl-CoA reductase: W7S_21035.
- Long-chain alcohol <=> Wax ester. Long-chain acyl-CoA + Long-chain alcohol <=> CoA + Wax ester (R13459, EC 2.3.1.75). Catalysed by wax synthase / diacylglycerol O-acyltransferase: W7S_01525, W7S_03090, W7S_07415, W7S_09160, W7S_13800, W7S_16045, W7S_20255, W7S_24405.
- (R,R)-Butane-2,3-diol <=> (R)-Acetoin. (R,R)-Butane-2,3-diol + NAD+ <=> (R)-Acetoin + NADH + H+ (R02946, EC 1.1.1.4). Catalysed by (R,R)-butanediol dehydrogenase / meso-butanediol dehydrogenase / diacetyl reductase: W7S_08865.
- Prunasin <=> Amygdalin. Prunasin + D-Glucose <=> Amygdalin + H2O (R02985, EC 3.2.1.21). Catalysed by beta-glucosidase: W7S_24590.
- (S)-3-Hydroxybutanoyl-CoA <=> Crotonoyl-CoA. (S)-3-Hydroxybutanoyl-CoA <=> Crotonoyl-CoA + H2O (R03026, EC 4.2.1.17). Catalysed by enoyl-CoA hydratase: W7S_05385, W7S_07400, W7S_15625, W7S_18680; 3-hydroxyacyl-CoA dehydrogenase / enoyl-CoA hydratase / 3-hydroxybutyryl-CoA epimerase: W7S_04180.
- (S)-2-Methylbutanoyl-CoA <=> 2-Methylbut-2-enoyl-CoA. (S)-2-Methylbutanoyl-CoA + Acceptor <=> 2-Methylbut-2-enoyl-CoA + Reduced acceptor (R03172, EC 1.3.8.5, 1.3.8.7). Catalysed by acyl-CoA dehydrogenase: W7S_00160, W7S_01325, W7S_03780, W7S_04750, W7S_13900, W7S_18880, W7S_19350, W7S_19395, W7S_23605, W7S_24305, W7S_24890; short-chain 2-methylacyl-CoA dehydrogenase: W7S_07370.
- Links (S)-2-Methylbutanoyl-CoA and CoA. (S)-2-Methylbutanoyl-CoA + Enzyme N6-(dihydrolipoyl)lysine <=> CoA + [Dihydrolipoyllysine-residue (2-methylpropanoyl)transferase] S-(2-methylbutanoyl)dihydrolipoyllysine (R03174, EC 2.3.1.168). Catalysed by 2-oxoisovalerate dehydrogenase E2 component (dihydrolipoyl transacylase): W7S_07395.
- 5-Phosphoribosylamine <=> 5'-Phosphoribosylglycinamide. ATP + 5-Phosphoribosylamine + Glycine <=> ADP + Orthophosphate + 5'-Phosphoribosylglycinamide (R04144, EC 6.3.4.13). Catalysed by phosphoribosylamine---glycine ligase: W7S_02995.
- 5'-Phosphoribosylglycinamide <=> 5'-Phosphoribosyl-N-formylglycinamide. 10-Formyltetrahydrofolate + 5'-Phosphoribosylglycinamide <=> Tetrahydrofolate + 5'-Phosphoribosyl-N-formylglycinamide (R04325, EC 2.1.2.2). Catalysed by phosphoribosylglycinamide formyltransferase 1: purN (W7S_04695).
- 5'-Phosphoribosyl-N-formylglycinamide <=> 2-(Formamido)-N1-(5'-phosphoribosyl)acetamidine. ATP + 5'-Phosphoribosyl-N-formylglycinamide + L-Glutamine + H2O <=> ADP + Orthophosphate + 2-(Formamido)-N1-(5'-phosphoribosyl)acetamidine + L-Glutamate (R04463, EC 6.3.5.3). Catalysed by phosphoribosylformylglycinamidine synthase subunit PurS: W7S_03080; phosphoribosylformylglycinamidine synthase subunit PurQ / glutaminase: W7S_03085; phosphoribosylformylglycinamidine synthase subunit PurL: W7S_03190.
- 2-(Formamido)-N1-(5'-phosphoribosyl)acetamidine <=> Aminoimidazole ribotide. ATP + 2-(Formamido)-N1-(5'-phosphoribosyl)acetamidine <=> ADP + Orthophosphate + Aminoimidazole ribotide (R04208, EC 6.3.3.1). Catalysed by phosphoribosylformylglycinamidine cyclo-ligase: W7S_03215.
- Aminoimidazole ribotide <=> 5-Carboxyamino-1-(5-phospho-D-ribosyl)imidazole. ATP + Aminoimidazole ribotide + HCO3- <=> ADP + Orthophosphate + 5-Carboxyamino-1-(5-phospho-D-ribosyl)imidazole (R07404, EC 6.3.4.18). Catalysed by 5-(carboxyamino)imidazole ribonucleotide synthase: W7S_20515.
- 5-Carboxyamino-1-(5-phospho-D-ribosyl)imidazole <=> 1-(5-Phospho-D-ribosyl)-5-amino-4-imidazolecarboxylate (R07405, EC 5.4.99.18). Catalysed by 5-(carboxyamino)imidazole ribonucleotide mutase: W7S_20510.
- 1-(5-Phospho-D-ribosyl)-5-amino-4-imidazolecarboxylate <=> 1-(5'-Phosphoribosyl)-5-amino-4-(N-succinocarboxamide)-imidazole. ATP + 1-(5-Phospho-D-ribosyl)-5-amino-4-imidazolecarboxylate + L-Aspartate <=> ADP + Orthophosphate + 1-(5'-Phosphoribosyl)-5-amino-4-(N-succinocarboxamide)-imidazole (R04591, EC 6.3.2.6). Catalysed by phosphoribosylaminoimidazole-succinocarboxamide synthase: W7S_03040.
- 1-(5'-Phosphoribosyl)-5-amino-4-(N-succinocarboxamide)-imidazole <=> 1-(5'-Phosphoribosyl)-5-amino-4-imidazolecarboxamide. 1-(5'-Phosphoribosyl)-5-amino-4-(N-succinocarboxamide)-imidazole <=> Fumarate + 1-(5'-Phosphoribosyl)-5-amino-4-imidazolecarboxamide (R04559, EC 4.3.2.2). Catalysed by adenylosuccinate lyase: W7S_03020.
- 1-(5'-Phosphoribosyl)-5-amino-4-imidazolecarboxamide <=> 1-(5'-Phosphoribosyl)-5-formamido-4-imidazolecarboxamide. 10-Formyltetrahydrofolate + 1-(5'-Phosphoribosyl)-5-amino-4-imidazolecarboxamide <=> Tetrahydrofolate + 1-(5'-Phosphoribosyl)-5-formamido-4-imidazolecarboxamide (R04560, EC 2.1.2.3). Catalysed by phosphoribosylaminoimidazolecarboxamide formyltransferase / IMP cyclohydrolase: purH.
- 5'-Phosphoribosylglycinamide <=> 5'-Phosphoribosyl-N-formylglycinamide. Formate + ATP + 5'-Phosphoribosylglycinamide <=> ADP + Orthophosphate + 5'-Phosphoribosyl-N-formylglycinamide (R06974, EC 6.3.1.21). Catalysed by phosphoribosylglycinamide formyltransferase 2: purT (W7S_23515).
- (2S,3S)-3-Hydroxy-2-methylbutanoyl-CoA <=> 2-Methylacetoacetyl-CoA. (2S,3S)-3-Hydroxy-2-methylbutanoyl-CoA + NAD+ <=> 2-Methylacetoacetyl-CoA + NADH + H+ (R04203, EC 1.1.1.35). Catalysed by 3-hydroxyacyl-CoA dehydrogenase / enoyl-CoA hydratase / 3-hydroxybutyryl-CoA epimerase: W7S_04180.
- (2S,3S)-3-Hydroxy-2-methylbutanoyl-CoA <=> 2-Methylbut-2-enoyl-CoA. (2S,3S)-3-Hydroxy-2-methylbutanoyl-CoA <=> 2-Methylbut-2-enoyl-CoA + H2O (R04204, EC 4.2.1.17). Catalysed by enoyl-CoA hydratase: W7S_05385, W7S_07400, W7S_15625, W7S_18680; 3-hydroxyacyl-CoA dehydrogenase / enoyl-CoA hydratase / 3-hydroxybutyryl-CoA epimerase: W7S_04180.
- 2-Octaprenyl-6-methoxy-1,4-benzoquinone <=> 2-Octaprenyl-3-methyl-6-methoxy-1,4-benzoquinone. 2-Octaprenyl-6-methoxy-1,4-benzoquinone + S-Adenosyl-L-methionine <=> 2-Octaprenyl-3-methyl-6-methoxy-1,4-benzoquinone + S-Adenosyl-L-homocysteine (R04990). Catalysed by demethylmenaquinone methyltransferase / 2-methoxy-6-polyprenyl-1,4-benzoquinol methylase: ubiE.
- 1,7-Dimethylxanthine <=> 5-Acetylamino-6-formylamino-3-methyluracil (R07940, EC 2.3.1.5). Catalysed by arylamine N-acetyltransferase: W7S_02460.
- dTDP-6-deoxy-beta-L-talose <=> dTDP-L-rhamnose (R10279, EC 5.1.3.25). Catalysed by dTDP-L-rhamnose 4-epimerase: W7S_15435, W7S_22630.
- meso-2,3-Butanediol <=> (S)-Acetoin. meso-2,3-Butanediol + NAD+ <=> (S)-Acetoin + NADH + H+ (R10504, EC 1.1.1.-). Catalysed by (R,R)-butanediol dehydrogenase / meso-butanediol dehydrogenase / diacetyl reductase: W7S_08865.
- Very-long-chain acyl-CoA <=> Very-long-chain alpha-carboxyacyl-CoA. ATP + Very-long-chain acyl-CoA + HCO3- <=> ADP + Orthophosphate + Very-long-chain alpha-carboxyacyl-CoA (R13256, EC 6.4.1.-). Catalysed by acetyl-CoA/propionyl-CoA/long-chain acyl-CoA carboxylase, biotin carboxylase, biotin carboxyl carrier protein: W7S_20565; propionyl-CoA/long-chain acyl-CoA carboxylase carboxyl transferase subunit: W7S_20540; acyl-CoA carboxylase epsilon subunit: W7S_20545.
- Bilirubin <=> Biliverdin. Bilirubin + Oxidised coenzyme F420-(gamma-Glu)n <=> Biliverdin + Reduced coenzyme F420-(gamma-Glu)n (R12481, EC 1.3.98.-). Catalysed by F420H(2)-dependent biliverdin reductase: W7S_11670.
- Links Long-chain (3R)-3-hydroxyacyl-[acyl-carrier protein] and Long-chain trans-2-enoyl-[acyl-carrier protein]. Long-chain (3R)-3-hydroxyacyl-[acyl-carrier protein] <=> Long-chain trans-2-enoyl-[acyl-carrier protein] + H2O (R13260, EC 4.2.1.-). Catalysed by meromycolic acid (3R)-3-hydroxyacyl-[acyl-carrier protein] dehydratase HadA: W7S_22270; meromycolic acid (3R)-3-hydroxyacyl-[acyl-carrier protein] dehydratase HadB: W7S_22265.
- Links Very-long-chain (3R)-3-hydroxyacyl-[acyl-carrier protein] and Very-long-chain 3-oxoacyl-[acyl-carrier protein]. Very-long-chain (3R)-3-hydroxyacyl-[acyl-carrier protein] + NADP+ <=> Very-long-chain 3-oxoacyl-[acyl-carrier protein] + NADPH + H+ (R13263, EC 1.1.1.-). Catalysed by meromycolic acid 3-oxoacyl-[acyl-carrier protein] reductase: W7S_15560.
- Links Very-long-chain (3R)-3-hydroxyacyl-[acyl-carrier protein] and Very-long-chain trans-2-enoyl-[acyl-carrier protein]. Very-long-chain (3R)-3-hydroxyacyl-[acyl-carrier protein] <=> Very-long-chain trans-2-enoyl-[acyl-carrier protein] + H2O (R13264, EC 4.2.1.-). Catalysed by meromycolic acid (3R)-3-hydroxyacyl-[acyl-carrier protein] dehydratase HadA: W7S_22270; meromycolic acid (3R)-3-hydroxyacyl-[acyl-carrier protein] dehydratase HadB: W7S_22265.
- Links Very-long-chain acyl-[acyl-carrier protein] and Very-long-chain trans-2-enoyl-[acyl-carrier protein]. Very-long-chain acyl-[acyl-carrier protein] + NAD+ <=> Very-long-chain trans-2-enoyl-[acyl-carrier protein] + NADH + H+ (R13265, EC 1.3.1.118). Catalysed by meromycolic acid enoyl-[acyl-carrier protein] reductase: W7S_15555.
- Meromycolic acid <=> Meromycoloyl-[acp Pks13]. ATP + Meromycolic acid + Acyl-carrier protein <=> AMP + Diphosphate + Meromycoloyl-[acp Pks13] (R13274, EC 6.2.1.-). Catalysed by fatty acyl-AMP ligase FadD32: W7S_01090.
- Trehalose mycolic-beta-ketoester <=> Trehalose monomycolate. Trehalose monomycolate + NADP+ <=> Trehalose mycolic-beta-ketoester + NADPH + H+ (R13276). Catalysed by mycolic acid reductase: W7S_07340.
- Trehalose monomycolate <=> Trehalose dimycolate + alpha,alpha-Trehalose. 2 Trehalose monomycolate <=> alpha,alpha-Trehalose + Trehalose dimycolate (R13277, EC 2.3.1.122). Catalysed by diacylglycerol O-acyltransferase / trehalose O-mycolyltransferase / mycolyltransferase Ag85: W7S_01075, W7S_12860, W7S_25100.
- Trehalose dimycolate <=> Mycolic acid. Trehalose dimycolate + H2O <=> Mycolic acid + Trehalose monomycolate (R13279). Catalysed by trehalose dimycolate hydrolase: W7S_20705; trehalose dimycolate hydrolase: W7S_21390.
- UDP-glucose <=> D-Glucose 1-phosphate. UTP + D-Glucose 1-phosphate <=> Diphosphate + UDP-glucose (R00289, EC 2.7.7.9). Catalysed by UTP--glucose-1-phosphate uridylyltransferase: W7S_04805.
- UDP-glucose <=> Amylose. UDP-glucose + Amylose <=> UDP + Amylose (R00292, EC 2.4.1.11). Catalysed by glycogen synthase: W7S_18520.
- D-Fructose <=> D-Fructose 6-phosphate. ATP + D-Fructose <=> ADP + D-Fructose 6-phosphate (R00760, EC 2.7.1.4). Catalysed by fructokinase: W7S_04580.
- Sucrose <=> D-Fructose. Sucrose + H2O <=> D-Fructose + D-Glucose (R00801, EC 3.2.1.20). Catalysed by alpha-glucosidase: W7S_07475.
- UDP-glucose <=> alpha,alpha'-Trehalose 6-phosphate. UDP-glucose + alpha-D-Glucose 6-phosphate <=> UDP + alpha,alpha'-Trehalose 6-phosphate (R02737, EC 2.4.1.15). Catalysed by trehalose 6-phosphate synthase: W7S_02825.
- alpha,alpha'-Trehalose 6-phosphate <=> alpha,alpha-Trehalose. alpha,alpha'-Trehalose 6-phosphate + H2O <=> alpha,alpha-Trehalose + Orthophosphate (R02778, EC 3.1.3.12). Catalysed by trehalose 6-phosphate phosphatase: W7S_21020.
- (S)-3-Methyl-2-oxopentanoic acid + Enzyme N6-(lipoyl)lysine <=> [Dihydrolipoyllysine-residue (2-methylpropanoyl)transferase] S-(2-methylbutanoyl)dihydrolipoyllysine + CO2 (R04225, EC 1.2.4.4). Catalysed by 2-oxoisovalerate dehydrogenase E1 component subunit alpha: W7S_07385; 2-oxoisovalerate dehydrogenase E1 component subunit beta: W7S_07390.
- Prephytoene diphosphate <=> all-trans-Phytoene + Diphosphate (R07270, EC 2.5.1.32). Catalysed by 15-cis-phytoene synthase: W7S_18560.
- Enzyme N6-(dihydrolipoyl)lysine + NAD+ <=> Enzyme N6-(lipoyl)lysine + NADH + H+ (R07618, EC 1.8.1.4). Catalysed by dihydrolipoyl dehydrogenase: W7S_23020.
- Long-chain acyl-[acyl-carrier protein] + NAD+ <=> Long-chain trans-2-enoyl-[acyl-carrier protein] + NADH + H+ (R13261, EC 1.3.1.118). Catalysed by meromycolic acid enoyl-[acyl-carrier protein] reductase: W7S_15555.

Other genes on the map
- W7S_05670: pyruvate phosphate dikinase [K01006; EC 2.7.9.1]
- W7S_08600: pyruvate phosphate dikinase [K01006; EC 2.7.9.1]
- W7S_22645: 3-oxoacyl-(acyl carrier protein) synthase III [K11608; EC 2.3.1.301]
- W7S_01095: polyketide synthase 13 [K12437]

Modules complete in this genome
- Valine/isoleucine biosynthesis, pyruvate => valine / 2-oxobutanoate => isoleucine (M00019)
- Cysteine biosynthesis, serine => cysteine (M00021)
- C10-C20 isoprenoid biosynthesis, bacteria (M00364)
- C10-C20 isoprenoid biosynthesis, archaea (M00365)
- Histidine biosynthesis, PRPP => histidine (M00026)
- Glyoxylate cycle (M00012)
- Pantothenate biosynthesis, valine/L-aspartate => pantothenate (M00119)
- Threonine biosynthesis, aspartate => homoserine => threonine (M00018)
- C5 isoprenoid biosynthesis, non-mevalonate pathway (M00096)
- Lycopene biosynthesis, geranylgeranyl-PP => lycopene (M00097)
- Leucine biosynthesis, 2-oxoisovalerate => 2-oxoisocaproate (M00432)
- Siroheme biosynthesis, glutamyl-tRNA => siroheme (M00846)
- dTDP-L-Rha biosynthesis, Glc-1P => dTDP-L-Rha (M00793)
- Ergothioneine biosynthesis, bacteria, histidine => ergothioneine (M01062)
